One subsystem of 2702.177 (emmamglass/Gardnerella_Pangenome), a genome-scale metabolic model of Gardnerella vaginalis: 13 reactions and 11 genes.
The model file names no subsystems; reactions are grouped by the subsystem or pathway that their identifiers have in BiGG, VMH, KEGG or MetaCyc, so a group may be only a fragment of its pathway.
Identifiers like gvg:HMPREF0421_20175 are KEGG genes, often of other species, which seem to stand in for this genome's matching genes.

reaction | equation | compartment | EC | gene rule | PMID
N-Acetyl-D-glucosamine 6-phosphate 2-epimerase | N-Acetyl-D-glucosamine 6-phosphate <=> N-Acetylmannosamine 6-phosphate | cytosol | 5.1.3.9 | gvg:HMPREF0421_20175 | -
chitobiose N-acetylglucosaminohydrolase | Chitobiose + H2O <=> 2 N-Acetyl-beta-D-glucosamine | cytosol | 3.2.1.52 | rim:ROI_35740 | -
Udp-4-Deoxy-4-Formamido-L-Arabinose:Undecaprenyl-Phosphate 4-Deoxy-4-Formamido-L-Arabinosyltransferase | Undecaprenylphosphate + UDP-L-Ara4FN + H+ <=> Undecaprenyl phosphate alpha-L-Ara4FN + UDP | cytosol | 2.4.2.-, 2.7.8.30 | dao:Desac_2864 | -
UDP-N-acetylmuramate:NADP+ oxidoreductase | UDP-MurNAc + NADP <=> UDP-N-acetylglucosamine enolpyruvate + NADPH + H+ | cytosol | 1.1.1.158, 1.3.1.98 | gva:HMPREF0424_0240 | -
UDP-N-acetylmuramate:NADP+ oxidoreductase | UDP-MurNAc + NAD <=> NADH + H+ + UDP-N-acetylglucosamine enolpyruvate | cytosol | 1.1.1.158, 1.3.1.98 | gva:HMPREF0424_0240 | -
N-Acetyl-D-glucosamine-6-phosphate amidohydrolase | H2O + N-Acetyl-D-glucosamine 6-phosphate <=> Acetate + D-Glucosamine phosphate | cytosol | 3.5.1.25 | gvg:HMPREF0421_20182 | -
Phosphoglucosamine Mutase | D-Glucosamine phosphate <=> D-Glucosamine1-phosphate | cytosol | 5.4.2.10 | gva:HMPREF0424_1148 | -
Glucosamine-1-Phosphate N-Acetyltransferase | Acetyl-CoA + D-Glucosamine1-phosphate => CoA + H+ + N-Acetyl-D-glucosamine1-phosphate | cytosol | 2.3.1.157 | gva:HMPREF0424_1013 | -
Udp-N-Acetylglucosamine Diphosphorylase | N-Acetyl-D-glucosamine1-phosphate + UTP <=> PPi + UDP-N-acetylglucosamine | cytosol | 2.7.7.23 | gva:HMPREF0424_1013 | -
Phosphoenolpyruvate:Udp-N-Acetyl-D-Glucosamine 1-Carboxyvinyl-Transferase | UDP-N-acetylglucosamine + Phosphoenolpyruvate => UDP-N-acetylglucosamine enolpyruvate + Phosphate | cytosol | 2.5.1.7 | gva:HMPREF0424_0206 | -
D-Glucosamine-6-Phosphate Aminohydrolase (Ketol Isomerizing) | H2O + D-Glucosamine phosphate <=> NH3 + 6-O-phosphonato-beta-D-fructofuranose | cytosol | 3.5.99.6 | gvh:HMPREF9231_0060 | -
[1,4-(N-Acetyl-beta-D-glucosaminyl)]n glycanohydrolase | H2O <=> N-Acetyl-D-glucosaminide | cytosol | 3.2.1.14 | edu:LIU_11700 or roc:HF520_08005 | -
[1,4-(N-Acetyl-beta-D-glucosaminyl)]n glycanohydrolase | H2O => N-Acetyl-beta-D-glucosamine | cytosol | 3.2.1.14 | edu:LIU_11700 or roc:HF520_08005 | -

Genes: gvg:HMPREF0421_20175, gva:HMPREF0424_1148, rim:ROI_35740, dao:Desac_2864, gvh:HMPREF9231_0060, gva:HMPREF0424_0240, gvg:HMPREF0421_20182, gva:HMPREF0424_0206, edu:LIU_11700, roc:HF520_08005, gva:HMPREF0424_1013

Subsystem: Amino sugar and nucleotide sugar metabolism